One subsystem of 119856.8 (emmamglass/PATHGENN), a genome-scale metabolic model of Francisella tularensis subsp. tularensis: 14 reactions and 14 genes.
The model file names no subsystems; reactions are grouped by the subsystem or pathway that their identifiers have in BiGG, VMH, KEGG or MetaCyc, so a group may be only a fragment of its pathway.
Identifiers like scou:SCORR_v1c07590 are KEGG genes, often of other species, which seem to stand in for this genome's matching genes.

1. Phosphoglucomutase, EC 5.4.2.2, 5.4.2.7
   Ribose 1-phosphate <=> alpha-D-Ribose 5-phosphate  (cytosol)
   Genes: scou:SCORR_v1c07590 or ftn:FTN_1602 or ftd:AS84_172

2. Transketolase, EC 2.2.1.1
   D-Xylulose5-phosphate + alpha-D-Ribose 5-phosphate <=> Sedoheptulose7-phosphate + Glyceraldehyde3-phosphate  (cytosol)
   Genes: fty:CH70_610

3. D-Fructose 6-phosphate:D-glyceraldehyde-3-phosphate glycolaldehyde transferase, EC 2.2.1.1
   D-Xylulose5-phosphate + D-Erythrose4-phosphate <=> Glyceraldehyde3-phosphate + 6-O-phosphonato-beta-D-fructofuranose  (cytosol)
   Genes: fty:CH70_610

4. Transaldolase, EC 2.2.1.2
   Glyceraldehyde3-phosphate + Sedoheptulose7-phosphate <=> D-fructose-6-phosphate + D-Erythrose4-phosphate  (cytosol)
   Genes: ftn:FTN_0781

5. 2-Deoxy-D-Ribose-5-Phosphate Acetaldehyde-Lyase (D-Glyceraldehyde-3-Phosphate-Forming), EC 4.1.2.4
   deoxyribose-5-phosphate <=> Acetaldehyde + Glyceraldehyde3-phosphate  (cytosol)
   Genes: ftd:AS84_892

6. Phosphogluconate Dehydrogenase (Decarboxylating), EC 1.1.1.351, 1.1.1.44
   6-Phospho-D-gluconate + NADP <=> NADPH + CO2 + D-Ribulose5-phosphate  (cytosol)
   Genes: snu:SPNA45_01674

7. Erythrose-4-Phosphate Epimerase, EC 5.1.3.1
   D-Ribulose5-phosphate <=> D-Xylulose5-phosphate  (cytosol)
   Genes: ftl:FTL_1432

8. 5-phosphoribose isomerase, EC 5.3.1.6
   ribose-5-phosphate <=> D-Ribulose5-phosphate  (cytosol)
   Genes: ftd:AS84_1331

9. 2-Deoxy-D-ribose 1-phosphate 1,5-phosphomutase, EC 5.4.2.7
   deoxyribose-1-phosphate <=> deoxyribose-5-phosphate  (cytosol)
   Genes: ftn:FTN_1602

10. Deoxyribokinase, EC 2.7.1.15
   ADP + H+ + deoxyribose-5-phosphate <=> Thyminose + ATP  (cytosol)
   Genes: sera:Ser39006_000710 or rbm:TEF_03640

11. Ribokinase, EC 2.7.1.15
   D-Ribose + ATP <=> ADP + H+ + ribose-5-phosphate  (cytosol)
   Genes: sera:Ser39006_000710 or rbm:TEF_03640

12. 5-phosphoribose pyrophosphorylase, EC 2.7.6.1
   ATP + ribose-5-phosphate <=> AMP + H+ + PRPP  (cytosol)
   Genes: ftl:FTL_0949

13. ATP:(R)-glycerate 2-phosphotransferase, EC 2.7.1.-, 2.7.1.165, 2.7.1.31
   ATP + Glycerate <=> ADP + H+ + 2-Phospho-D-glycerate  (cytosol)
   Genes: ftd:AS84_1869

14. D-Glucono-1,5-lactone lactonohydrolase, EC 3.1.1.17
   Gluconolactone + H2O <=> GLCN + H+  (cytosol)
   Genes: gmr:GmarT_39380

Genes: scou:SCORR_v1c07590, ftn:FTN_1602, ftd:AS84_172, ftl:FTL_1432, snu:SPNA45_01674, fty:CH70_610, ftd:AS84_1331, ftn:FTN_0781, ftd:AS84_892, sera:Ser39006_000710, rbm:TEF_03640, ftl:FTL_0949, ftd:AS84_1869, gmr:GmarT_39380

Subsystem: Pentose phosphate pathway